Carbohydrates and related molecules in an organism or community that the file does not name
Subsystem of SRR9220455.asm1 (Gibbons-Lab/2021_microbiome_course_data), a genome-scale metabolic model of an organism or community that the file does not name. It holds 17 reactions and 13 genes.
The model file names no subsystems; reactions are grouped by the subsystem or pathway that their identifiers have in BiGG, VMH, KEGG or MetaCyc, so a group may be only a fragment of its pathway.

- H2O + Nicotinamide adenine dinucleotide + Propanal → 2 H+ + Nicotinamide adenine dinucleotide - reduced + Propionate (n-C3:0) in the cytosol. Aldehyde dehydrogenase  propanal  NAD, encoded by k141_109_29.
- Aminoacetaldehyde C2H5NO + H2O + Nicotinamide adenine dinucleotide → Glycine + 2 H+ + Nicotinamide adenine dinucleotide - reduced in the cytosol. Aldehyde dehydrogenase  aminoacetaldehyde  NAD, encoded by k141_109_29.
- H2O + Nicotinamide adenine dinucleotide + Pentanal → 2 H+ + Nicotinamide adenine dinucleotide - reduced + Pentanoate in the cytosol. Aldehyde dehydrogenase  pentanal  NAD (EC 1.2.1.19, 1.2.1.24, 1.2.1.3), encoded by k141_109_29.
- H2O + Hexanal + Nicotinamide adenine dinucleotide → 2 H+ + Hexanoate (n-C6:0) + Nicotinamide adenine dinucleotide - reduced in the cytosol. Aldehyde dehydrogenase  hexanal  NAD (EC 1.2.1.3, 1.2.1.36, 1.2.1.48, 1.2.1.5), encoded by k141_109_29.
- Cellobiose + H2O → 2 D-Glucose in the extracellular space. Beta glucosidase  cellobiose (EC 3.2.1.21, 3.2.1.74), encoded by k141_65_254 or k141_65_455.
- H2O + Alpha Methyl D glucoside → D-Glucose + Methanol in the extracellular space. Beta glucosidase  methyl alpha D glucoside (EC 3.2.1.21), encoded by k141_65_455.
- H2O + Beta Methylglucoside → D-Glucose + Methanol in the extracellular space. Beta glucosidase (EC 3.2.1.21), encoded by k141_65_455.
- D Galactarate → 5 Dehydro 4 deoxy D glucarate + H2O in the cytosol. Galactarate dehydratase (EC 4.2.1.42), encoded by k141_65_4.
- 5 Dehydro 4 deoxy D glucarate → 2 Hydroxy 3 oxopropanoate + Pyruvate in the cytosol. 5 dehydro 4 deoxyglucarate aldolase (EC 4.1.2.20), no gene assigned.
- (R)-Glycerate + Nicotinamide adenine dinucleotide ⇌ 2 Hydroxy 3 oxopropanoate + H+ + Nicotinamide adenine dinucleotide - reduced in the cytosol. 2 hydroxy 3 oxopropionate reductase  NAD (EC 1.1.1.60), encoded by k141_65_7.
- D-Glucarate → 5 Dehydro 4 deoxy D glucarate + H2O in the cytosol. Glucarate dehydratase (EC 4.2.1.40), encoded by k141_65_381.
- 2 Glyoxylate + H+ → 2 Hydroxy 3 oxopropanoate + CO2 in the cytosol. Glyoxalate carboligase (EC 4.1.1.47), encoded by k141_31_12.
- 2-Inosose + ATP → ADP + Dihydroxyacetone phosphate + 2 H+ + Malonate semialdehyde in the cytosol. Inositol catabolic reactions  lumped, encoded by k141_102_109 and k141_119_127.
- 2-Methylcitrate ⇌ Methylisocitrate in the cytosol. Methyl cis aconitase, encoded by k141_109_50.
- Beta D glucose 6 phosphate ⇌ Beta D Glucose 1 phosphate in the cytosol. B phosphoglucomutase (EC 5.4.2.6), encoded by k141_34_154.
- H2O + Salicin 6-phosphate → 2 Hydroxymethyl phenol + D-Glucose 6-phosphate in the cytosol. Salicin 6 phosphate glucohydrolase (EC 3.2.1.86), encoded by k141_28_236 or k141_65_254 or (k141_28_236 and k141_65_254).
- H+ + L-tartrate → CO2 + (R)-Glycerate in the cytosol. Tartrate decarboxylase (EC 4.1.1.73), encoded by k141_28_172.